One subsystem of GCF_040093915.1 (pascalaldo/bigg_models_data), a genome-scale metabolic model of an organism or community that the file does not name: 6 reactions and 5 genes.
The model file names no subsystems; reactions are grouped by the subsystem or pathway that their identifiers have in BiGG, VMH, KEGG or MetaCyc, so a group may be only a fragment of its pathway.

- Folate + NADPH + H+ -> 7,8-Dihydrofolate + NADP+ in the cytosol. Folate reductase (EC 1.5.1.3), encoded by CLOINNGCF_040093915_08635.
- ATP + Formate + 5,6,7,8-Tetrahydrofolate -> 10-Formyltetrahydrofolate + ADP + Phosphate in the cytosol. Formate-tetrahydrofolate ligase (EC 6.3.4.3), encoded by CLOINNGCF_040093915_04100 or CLOINNGCF_040093915_19720.
- H2O + 5,10-Methenyltetrahydrofolate <-> 10-Formyltetrahydrofolate + H+ in the cytosol. Methenyltetrahydrofolate cyclohydrolase (EC 1.5.1.15, 3.5.4.9), encoded by CLOINNGCF_040093915_04100 or CLOINNGCF_040093915_19720.
- Glycolaldehyde + H2O + NAD+ -> Glycolate + 2 H+ + NADH in the cytosol. Glycolaldehyde dehydrogenase (EC 1.2.1.21), encoded by CLOINNGCF_040093915_01050.
- 5,10-Methylenetetrahydrofolate + NADP+ <-> 5,10-Methenyltetrahydrofolate + NADPH in the cytosol. Methylenetetrahydrofolate dehydrogenase (NADP) (EC 1.5.1.5), encoded by CLOINNGCF_040093915_04100.
- 2 H+ + 5,10-Methylenetetrahydrofolate + NADPH -> 5-Methyltetrahydrofolate + NADP+ in the cytosol. 5 10 methylenetetrahydrofolatereductase  NADPH (EC 1.5.1.20), encoded by CLOINNGCF_040093915_11710.

Genes: CLOINNGCF_040093915_08635, CLOINNGCF_040093915_04100, CLOINNGCF_040093915_19720, CLOINNGCF_040093915_01050, CLOINNGCF_040093915_11710

Subsystem: Folate Metabolism